Taurine and hypotaurine metabolism in Burkholderia mallei ATCC 23344
Subsystem of KBase model GCF_000011705.1, a genome-scale metabolic model of Burkholderia mallei ATCC 23344. It holds 3 reactions and 3 genes.
The model file names no subsystems; reactions are grouped by the subsystem or pathway that their identifiers have in BiGG, VMH, KEGG or MetaCyc, so a group may be only a fragment of its pathway.

1. ATP:acetate phosphotransferase, EC 2.7.2.1, 2.7.2.15
   ATP + Acetate ⇌ ADP + Acetylphosphate  (cytosol)
   Genes: BMAA0120

2. acetyl-CoA:phosphate acetyltransferase, EC 2.3.1.8
   Phosphate + Acetyl-CoA ⇌ CoA + Acetylphosphate  (cytosol)
   Genes: BMAA0121

3. Taurine, 2-oxoglutarate:O2 oxidoreductase (sulfite-forming), EC 1.14.11.17
   O2 + 2-Oxoglutarate + Taurine → CO2 + Succinate + Sulfite + Aminoacetaldehyde  (cytosol)
   Genes: BMAA1583